all_models_refined (auz107/DS_Lab): *Glycolysis/Gluconeogenesis
Organism: Leishmania major
24 reactions and 38 genes.

1. aldose 1-epimerase, cytosolic (A1E), EC 5.1.3.3
   alpha D glucose ⇌ beta D glucose  (cytosol)
   Genes: LmjF23.0430 or LmjF35.0970

2. aldose 1-epimerase, glycosomal (A1Eg)
   alpha D glucose ⇌ beta D glucose  (peroxisome)
   Genes: LmjF35.0980 or LmjF34.3380

3. Glucokinase (GLUKg)
   ATP + beta D glucose → ADP + beta D glucose 6 phosphate + H  (peroxisome)
   Genes: LmjF36.2320 or LmjF21.0240 or LmjF21.0250

4. glucose-6-phosphate isomerase, glycosomal (PGI2)
   beta D glucose 6 phosphate ⇌ D Fructose 6 phosphate  (peroxisome)
   Genes: LmjF12.0530

5. phosphofructokinase, glycosomal (PFKg)
   ATP + D Fructose 6 phosphate → ADP + D Fructose 1 6 bisphosphate + H  (peroxisome)
   Genes: LmjF29.2510

6. fructose-bisphosphate aldolase, glycosomal (FBAg)
   D Fructose 1 6 bisphosphate ⇌ Dihydroxyacetone phosphate + Glyceraldehyde 3 phosphate  (peroxisome)
   Genes: LmjF36.1260

7. triose-phosphate isomerase, glycosomal (TPIg)
   Dihydroxyacetone phosphate ⇌ Glyceraldehyde 3 phosphate  (peroxisome)
   Genes: LmjF24.0850

8. glyceraldehyde-3-phosphate dehydrogenase (NAD), glycosomal (GAPDg)
   Glyceraldehyde 3 phosphate + NAD+ + Phosphate ⇌ 3 Phospho D glyceroyl phosphate + H + Nicotinamide adenine dinucleotide reduced  (peroxisome)
   Genes: LmjF30.2980 or LmjF30.2970 or LmjF36.2350

9. phosphoglycerate kinase, glycosomal (PGKg)
   3 Phospho D glyceroyl phosphate + ADP ⇌ 3 Phospho D glycerate + ATP  (peroxisome)
   Genes: LmjF20.0110 and LmjF20.0100 and LmjF30.3380

10. fructose-bisphosphatase, glycosomal (FBPg)
   D Fructose 1 6 bisphosphate + H2O → D Fructose 6 phosphate + Phosphate  (peroxisome)
   Genes: LmjF04.1160

11. glucose-6-phosphate isomerase, glycosomal (PGI1)
   alpha D Glucose 6 phosphate ⇌ D Fructose 6 phosphate  (peroxisome)
   Genes: LmjF12.0530

12. glucose-6-phosphate isomerase, glycosomal (PGI3)
   alpha D Glucose 6 phosphate ⇌ beta D glucose 6 phosphate  (peroxisome)
   Genes: LmjF12.0530

13. glyceraldehyde-3-phosphate dehydrogenase (NAD) (GAPD), EC 1.2.1.12, 1.2.1.59
   Glyceraldehyde 3 phosphate + NAD+ + Phosphate ⇌ 3 Phospho D glyceroyl phosphate + H + Nicotinamide adenine dinucleotide reduced  (cytosol)
   Genes: LmjF35.4750

14. phosphoglycerate kinase (PGK), EC 2.7.2.3
   3 Phospho D glyceroyl phosphate + ADP ⇌ 3 Phospho D glycerate + ATP  (cytosol)
   Genes: LmjF20.0110 and LmjF20.0100 and LmjF30.3380

15. phosphoglycerate mutase (PGM), EC 5.4.2.1, 5.4.2.11, 5.4.2.12
   3 Phospho D glycerate ⇌ D Glycerate 2 phosphate  (cytosol)
   Genes: LmjF33.2110 or LmjF36.4070 or LmjF08.0060 or LmjF36.6650 or LmjF28.2220

16. enolase (ENO), EC 4.2.1.11
   D Glycerate 2 phosphate ⇌ H2O + Phosphoenolpyruvate  (cytosol)
   Genes: LmjF14.1160 or LmjF32.3760

17. pyruvate kinase (PYK), EC 2.7.1.40
   ADP + H + Phosphoenolpyruvate → ATP + Pyruvate  (cytosol)
   Genes: LmjF35.0030 or LmjF35.0020

18. hexokinase (D-mannose:ATP), glycosomal (HEX4g)
   ATP + D Mannose → ADP + H + D Mannose 6 phosphate  (peroxisome)
   Genes: LmjF21.0250 or LmjF21.0240

19. hexokinase (D-fructose:ATP), glycosomal (HEX7g)
   ATP + D Fructose → ADP + D Fructose 6 phosphate + H  (peroxisome)
   Genes: LmjF21.0250 or LmjF21.0240

20. hexokinase (D-glucose:ATP), glycosomal (HEXg)
   alpha D glucose + ATP → ADP + alpha D Glucose 6 phosphate + H  (peroxisome)
   Genes: LmjF21.0250 or LmjF36.2320 or LmjF21.0240

21. phosphoglucomutase (PGMT), EC 5.4.2.2, 5.4.2.5, 5.4.2.8
   D Glucose 1 phosphate ⇌ D Glucose 6 phosphate  (cytosol)
   Genes: LmjF21.0640

22. pyruvate dehydrogenase, mitochondrial (PDHe1)
   Lipoamide + Pyruvate → S Acetyldihydrolipoamide + CO2  (mitochondrion)
   Genes: LmjF18.1380 and LmjF25.1710 and LmjF35.0050

23. pyruvate dehydrogenase (dihydrolipoamide acetyltransferase) (PDHe2)
   S Acetyldihydrolipoamide + CoA + H → Acetyl CoA + Dihydrolipoamide  (mitochondrion)
   Genes: LmjF21.0550 and LmjF36.2660

24. pyruvate dehydrogenase (dihydrolipoamide dehydrogenase) (PDHe3)
   Dihydrolipoamide + NAD+ → H + Lipoamide + Nicotinamide adenine dinucleotide reduced  (mitochondrion)
   Genes: LmjF29.1830 and LmjF31.2640 and LmjF31.2650 and LmjF32.3310